eciML1515-isozyme (HanhanXioyoge/ECOMAP): Histidine metabolism
Organism: Escherichia coli str. K-12 substr. MG1655
12 reactions and 9 genes.
The model file names no subsystems; reactions are grouped by the subsystem or pathway that their identifiers have in BiGG, VMH, KEGG or MetaCyc, so a group may be only a fragment of its pathway.

- ATP + 5-Phospho-alpha-D-ribose 1-diphosphate + 3.43282 prot_pool -> Diphosphate + 1-(5-Phosphoribosyl)-ATP in the cytosol. ATP phosphoribosyltransferase (EC 2.4.2.17), encoded by hisG [b2019].
- H2O + 1-(5-Phosphoribosyl)-ATP + 0.0120249 prot_pool -> H+ + Diphosphate + 1-(5-Phosphoribosyl)-AMP in the cytosol. Phosphoribosyl-ATP pyrophosphatase (EC 3.6.1.31), encoded by hisI [b2026].
- H2O + 1-(5-Phosphoribosyl)-AMP + 0.638496 prot_pool -> 1-(5-Phosphoribosyl)-5-[(5-phosphoribosylamino)methylideneamino]imidazole-4-carboxamide in the cytosol. Phosphoribosyl-AMP cyclohydrolase (EC 3.5.4.19), encoded by hisI [b2026].
- 1-(5-Phosphoribosyl)-5-[(5-phosphoribosylamino)methylideneamino]imidazole-4-carboxamide + 0.863884 prot_pool -> 5-[(5-phospho-1-deoxyribulos-1-ylamino)methylideneamino]-1-(5-phosphoribosyl)imidazole-4-carboxamide in the cytosol. 1-(5-phosphoribosyl)-5-[(5-phosphoribosylamino)methylideneamino)imidazole-4-carboxamide isomerase (EC 5.3.1.16), encoded by hisA [b2024].
- L-Glutamine + 5-[(5-phospho-1-deoxyribulos-1-ylamino)methylideneamino]-1-(5-phosphoribosyl)imidazole-4-carboxamide + 0.137808 prot_pool -> 5-Amino-1-(5-Phospho-D-ribosyl)imidazole-4-carboxamide + D-erythro-1-(Imidazol-4-yl)glycerol 3-phosphate + L-Glutamate + H+ in the cytosol. Imidazole-glycerol-3-phosphate synthase (EC 4.1.3.-, 2.4.2.-), encoded by hisH [b2023] and hisF [b2025].
- D-erythro-1-(Imidazol-4-yl)glycerol 3-phosphate + 0.0111883 prot_pool -> H2O + 3-(Imidazol-4-yl)-2-oxopropyl phosphate in the cytosol. Imidazoleglycerol-phosphate dehydratase (EC 4.2.1.19), encoded by hisB [b2022].
- L-Glutamate + 3-(Imidazol-4-yl)-2-oxopropyl phosphate + 0.00352688 prot_pool -> 2-Oxoglutarate + L-Histidinol phosphate in the cytosol. Histidinol-phosphate transaminase (EC 2.6.1.9), encoded by hisC [b2021].
- H2O + L-Histidinol phosphate + 0.00522819 prot_pool -> L-Histidinol + Phosphate in the cytosol. Histidinol-phosphatase (EC 3.1.3.15), encoded by hisB [b2022].
- H2O + L-Histidinol + 2 NAD+ + 0.365952 prot_pool -> 3 H+ + L-Histidine + 2 NADH in the cytosol. Histidinol dehydrogenase (EC 1.1.1.23), encoded by hisD [b2020].
- 5-[(5-phospho-1-deoxyribulos-1-ylamino)methylideneamino]-1-(5-phosphoribosyl)imidazole-4-carboxamide + 0.505692 prot_pool -> 1-(5-Phosphoribosyl)-5-[(5-phosphoribosylamino)methylideneamino]imidazole-4-carboxamide in the cytosol. 1-(5-phosphoribosyl)-5-[(5-phosphoribosylamino)methylideneamino)imidazole-4-carboxamide isomerase (reversible) (EC 5.3.1.16), encoded by hisA [b2024].
- ATP + Alpha-D-Ribose 5-phosphate + 14.4015 prot_pool -> AMP + H+ + 5-Phospho-alpha-D-ribose 1-diphosphate in the cytosol. Phosphoribosylpyrophosphate synthetase (EC 2.7.6.1), encoded by prs [b1207].
- AMP + H+ + 5-Phospho-alpha-D-ribose 1-diphosphate + 0.0305627 prot_pool -> ATP + Alpha-D-Ribose 5-phosphate in the cytosol. Phosphoribosylpyrophosphate synthetase (reversible) (EC 2.7.6.1), encoded by prs [b1207].